De Novo Triacylglycerol Biosynthesis TG(8:0/12:0/20:0) (SMP0026732, PW027607)

Organism: Homo sapiens
Category: Metabolic

Description
A triglyceride (TG, triacylglycerol, TAG, or triacylglyceride) is an ester derived from glycerol and three fatty acids. Triglycerides are the main constituents of body fat in humans and other animals, as well as vegetable fat. They are also present in the blood to enable the bidirectional transference of adipose fat and blood glucose from the liver, and are a major component of human skin oils. (Wikipedia) De novo biosynthesis of triglycerides is also known as the phosphatidic acid pathway, and it is mainly associated with the liver and adipose tissue. All membrane-localized enzymes are coloured dark green in the image. First, dihydroxyacetone phosphate (or glycerone phosphate) from glycolysis is used by the cytosolic enzyme glycerol-3-phosphate dehydrogenase [NAD(+)] to synthesize sn-glycerol 3-phosphate. Second, the mitochondrial outer membrane enzyme glycerol-3-phosphate acyltransferase esterifies an acyl-group to the sn-1 position of sn-glycerol 3-phosphate to form 1-acyl-sn-glycerol 3-phosphate (lysophosphatidic acid or LPA). The next three steps are localized to the endoplasmic reticulum membrane. The enzyme 1-acyl-sn-glycerol-3-phosphate acyltransferase converts LPA into phosphatidic acid (1,2-diacyl-sn-glycerol 3-phosphate) by esterifying an acyl-group to the sn-2 position of the glycerol backbone. Next, magnesium-dependent phosphatidate phosphatase catalyzes the conversion of phosphatidic acid into diacylglycerol. Last, the enzyme diacylglycerol O-acyltransferase synthesizes triacylglycerol from diacylglycerol and a fatty acyl-CoA.

Proteins
1-acyl-sn-glycerol-3-phosphate acyltransferase alpha (AGPAT1, Q99943); Diacylglycerol O-acyltransferase 1 (DGAT1, O75907); Glycerol-3-phosphate acyltransferase 1, mitochondrial (GPAM, Q9HCL2); Glycerol-3-phosphate dehydrogenase [NAD(+)], cytoplasmic (GPD1, P21695); Phosphatidate phosphatase LPIN1 (LPIN1, Q14693)

Metabolites
Coenzyme A; DG(8:0/12:0/0:0); Dihydroxyacetone phosphate; Eicosanoyl-CoA; Glycerol 3-phosphate; Hydrogen Ion; LPA(8:0/0:0); Lauroyl-CoA; NAD; NADH; Octanoyl-CoA; PA(8:0/12:0); Phosphate; TG(8:0/12:0/20:0); Water

Reactions and transport
1. NADH + Dihydroxyacetone phosphate + Hydrogen Ion => NAD + Glycerol 3-phosphate; catalyst: Glycerol-3-phosphate dehydrogenase [NAD(+)], cytoplasmic (GPD1)
2. Octanoyl-CoA + Glycerol 3-phosphate => Coenzyme A + LPA(8:0/0:0); catalyst: Glycerol-3-phosphate acyltransferase 1, mitochondrial (GPAM)
3. LPA(8:0/0:0) + Lauroyl-CoA => Coenzyme A + PA(8:0/12:0); catalyst: 1-acyl-sn-glycerol-3-phosphate acyltransferase alpha (AGPAT1)
4. PA(8:0/12:0) + Water => DG(8:0/12:0/0:0) + Phosphate; catalyst: Phosphatidate phosphatase LPIN1 (LPIN1)
5. Eicosanoyl-CoA + DG(8:0/12:0/0:0) => TG(8:0/12:0/20:0) + Coenzyme A; catalyst: Diacylglycerol O-acyltransferase 1 (DGAT1)

Linked pathways
Glycolysis via Dihydroxyacetone phosphate

References
PMID 18238778, PMID 21873652, PMID 16214399, PMID 8944226, PMID 24549054, PMID 7772607, PMID 14702039, PMID 17974005